One subsystem of carve_LBmedium_Btheta (inestm28/BioinformaticsDissertation2022), a genome-scale metabolic model of an organism or community that the file does not name: 4 reactions and 3 genes.
The model file names no subsystems; reactions are grouped by the subsystem or pathway that their identifiers have in BiGG, VMH, KEGG or MetaCyc, so a group may be only a fragment of its pathway.

1. 4HGLSD, EC 1.2.1.88
   L 4 Hydroxyglutamate semialdehyde + H2O + Nicotinamide adenine dinucleotide ⇌ L erythro 4 Hydroxyglutamate + 2 H+ + Nicotinamide adenine dinucleotide - reduced  (cytosol)
   Genes: WP_048696927.1

2. Dehydroglycine Hydratase
   Dehydroglycine + H2O + H+ → Glyoxylate + Ammonium  (cytosol)
   Genes: none (spontaneous)

3. Glycolate dehydrogenase (NAD), EC 1.1.1.26, 1.1.1.29, 1.1.1.79
   Glyoxylate + H+ + Nicotinamide adenine dinucleotide - reduced → Glycolate + Nicotinamide adenine dinucleotide  (cytosol)
   Genes: WP_011107655.1

4. Glycerate kinase, EC 2.7.1.31
   ATP + (R)-Glycerate → 3-Phospho-D-glycerate + ADP + H+  (cytosol)
   Genes: WP_011107778.1

Genes: WP_048696927.1, WP_011107778.1, WP_011107655.1

Subsystem: Glyoxylate Metabolism